AGORA2 Escherichia coli MS 85 1: Propanoate metabolism
Organism: Escherichia coli MS 85 1
17 reactions and 36 genes.

1. 2-Hydroxybutyrate:NAD+ Oxidoreductase, EC 1.1.1.27
   2-Hydroxybutyrate + NAD+ <-> 2-Oxobutanoate + H+ + NADH  (cytosol)
   Genes: HMPREF9350_RS07790

2. 2-Oxobutanoate formate lyase, EC 2.3.1.54
   2-Oxobutanoate + CoA -> Formate + Propanoyl-CoA  (cytosol)
   Genes: (HMPREF9350_RS21100 or HMPREF9350_RS24320 or HMPREF9350_RS05970 or HMPREF9350_RS24920) or HMPREF9350_RS21100

3. 2-Methylcitrate Synthase, EC 2.3.3.5
   H2O + Oxaloacetate + Propanoyl-CoA -> 2-methylcitrate(3-) + CoA + H+  (cytosol)
   Genes: (WP_001285907.1 or HMPREF9350_RS17945) or HMPREF9350_RS11055

4. 2-methylcitrate dehydratase, EC 4.2.1.79
   2-methylcitrate(3-) -> (Z)-but-2-ene-1,2,3-tricarboxylate + H2O  (cytosol)
   Genes: HMPREF9350_RS17940 or WP_001275861.1

5. 2-methylisocitrate dehydratase, EC 4.2.1.99
   (Z)-but-2-ene-1,2,3-tricarboxylate + H2O -> (2S,3R)-3-hydroxybutane-1,2,3-tricarboxylate  (cytosol)

6. methylisocitrate lyase, EC 4.1.3.30
   (2S,3R)-3-hydroxybutane-1,2,3-tricarboxylate <-> Pyruvate + Succinate  (cytosol)
   Genes: HMPREF9350_RS17950 or WP_000052173.1

7. Malonyl CoA pyruvate carboxytransferase
   Malonyl-CoA + Pyruvate <-> Acetyl-CoA + Oxaloacetate  (cytosol)
   Genes: HMPREF9350_RS14320

8. S 2 Methyl 3 oxopropanoyl CoA pyruvate carboxyltransferase
   (S)-methylmalonyl-CoA(5-) + Pyruvate <-> Oxaloacetate + Propanoyl-CoA  (cytosol)
   Genes: HMPREF9350_RS14320

9. Propanoyl-CoA:acetyl-CoA C-acyltransferase
   choloyl-CoA(4-) + Propanoyl-CoA <-> 3alpha,7alpha,12alpha-trihydroxy-24-oxo-5beta-cholestan-26-oyl-CoA(4-) + CoA  (cytosol)
   Genes: WP_001361018.1 or HMPREF9350_RS17900

10. Phosphate acetyltransferase, EC 2.3.1.8
   phosphate + Propanoyl-CoA -> CoA + Propanoyl phosphate  (cytosol)
   Genes: WP_000086722.1 or WP_000582978.1 or HMPREF9350_RS13035

11. Propionate kinase, EC 2.7.2.1
   ADP + Propanoyl phosphate <-> ATP + Propionate  (cytosol)
   Genes: (HMPREF9350_RS21095 or HMPREF9350_RS13040 or WP_000095707.1) or (HMPREF9350_RS21095 or WP_024198467.1) or (WP_024198467.1 or HMPREF9350_RS21095)

12. Acetate Coenzyme A Ligase (ADP-Forming), EC 6.2.1.13
   ATP + CoA + Propionate -> ADP + phosphate + Propanoyl-CoA  (cytosol)
   Genes: (WP_000010270.1 or HMPREF9350_RS17935) and (HMPREF9350_RS10685 or WP_000078239.1)

13. Acetyl Coenzyme A Synthase (Propionate), EC 6.2.1.17
   ATP + CoA + Propionate -> AMP + Propanoyl-CoA + Diphosphate  (cytosol)
   Genes: HMPREF9350_RS17935 or WP_000010270.1

14. 3-Hydroxypropionate Dehydrogenase, EC 1.1.1.59
   3-hydroxypropionate + NAD+ <-> H+ + 3-oxopropanoate + NADH  (cytosol)
   Genes: HMPREF9350_RS07260

15. 3-Oxopropanoate:NADP+ oxidoreductase (decarboxylating, CoA-acetylating)
   CoA + 3-oxopropanoate + NADP+ <-> H+ + Malonyl-CoA + NADPH  (cytosol)
   Genes: WP_001289162.1 or HMPREF9350_RS16215 or WP_000799956.1

16. Acetoacetyl Coenzyme A:Acetate Coa-Transferase, EC 6.2.1.16
   Acetoacetate + ATP + CoA -> Acetoacetyl-CoA + AMP + Diphosphate  (cytosol)
   Genes: unknown gene and (HMPREF9350_RS21805 or WP_001295492.1 or HMPREF9350_RS0126070 or HMPREF9350_RS21810)

17. Methylmalonyl-CoA mutase, EC 5.4.99.2
   Succinyl-CoA <-> (R)-methylmalonyl-CoA(5-)  (cytosol)
   Genes: HMPREF9350_RS19525 or WP_000064242.1

Genes: HMPREF9350_RS07790, HMPREF9350_RS07260, HMPREF9350_RS21805, WP_001295492.1, HMPREF9350_RS0126070, HMPREF9350_RS21810, WP_000010270.1, HMPREF9350_RS17935, HMPREF9350_RS10685, WP_000078239.1, HMPREF9350_RS14320, HMPREF9350_RS17940, WP_001275861.1, HMPREF9350_RS17950, WP_000052173.1, WP_001285907.1, HMPREF9350_RS17945, HMPREF9350_RS11055, HMPREF9350_RS19525, WP_000064242.1, WP_001289162.1, HMPREF9350_RS16215, WP_000799956.1, HMPREF9350_RS21100, HMPREF9350_RS24320, HMPREF9350_RS05970, HMPREF9350_RS24920, HMPREF9350_RS21095, HMPREF9350_RS13040, WP_000095707.1, WP_024198467.1, WP_001361018.1, HMPREF9350_RS17900, WP_000086722.1, WP_000582978.1, HMPREF9350_RS13035